One subsystem of EMBL GEMs Alloprevotella rava F0323, a genome-scale metabolic model of Alloprevotella rava F0323: 4 reactions.
The model file names no subsystems; reactions are grouped by the subsystem or pathway that their identifiers have in BiGG, VMH, KEGG or MetaCyc, so a group may be only a fragment of its pathway.

1. FAO10
   ATP + 9 CoA + 7 FAD + 8 H2O + 8 NAD+ + Octadecenoate (n-C18:1) => 9 Acetyl-CoA + AMP + 7 FADH2 + 8 H+ + 8 NADH + Diphosphate  (cytosol)

2. Fatty acid synthase  n C120, EC 2.3.1.85
   Decanoate (n-C10:0) + 3 H+ + Malonyl-CoA + 2 NADPH => CO2 + CoA + Dodecanoate (n-C12:0) + H2O + 2 NADP+  (cytosol)

3. PLIPA1E160, EC 3.1.1.32
   H2O + Phosphatidylethanolamine (dihexadecanoyl, n-C16:0) => 2-Acyl-sn-glycero-3-phosphoethanolamine (n-C16:0) + H+ + Hexadecanoate (n-C16:0)  (cytosol)

4. PLIPA1E180, EC 3.1.1.32
   H2O + Phosphatidylethanolamine (dioctadecanoyl, n-C18:0) => 2-Acyl-sn-glycero-3-phosphoethanolamine (n-C18:0) + H+ + Octadecanoate (n-C18:0)  (cytosol)

Subsystem: Fatty Acid Metabolism